LPlantarum (Anna-cell/mimeco): isoprene biosynthesis II (engineered)
Organism: an organism or community that the file does not name
11 reactions and 6 genes.

1. Acetyl-CoA:acetyl-CoA C-acetyltransferase (rxn00178_c0), EC 2.3.1.16, 2.3.1.9
   2 Acetyl-CoA ⇌ CoA + Acetoacetyl-CoA  (cytosol)

2. acetyl-CoA:acetoacetyl-CoA C-acetyltransferase (thioester-hydrolysing, carboxymethyl-forming) (rxn01454_c0), EC 2.3.3.10, 4.1.3.5
   H2O + Acetyl-CoA + Acetoacetyl-CoA → H+ + CoA + HMG-CoA  (cytosol)
   Genes: WP_013355614.1

3. (R)-Mevalonate:NADP+ oxidoreductase (CoA acylating) (rxn01501_c0), EC 1.1.1.34
   2 H+ + 2 NADPH + HMG-CoA → 2 NADP + CoA + Mevalonic acid  (cytosol)
   Genes: WP_003642009.1

4. ATP:(R)-mevalonate 5-phosphotransferase (rxn01607_c0), EC 2.7.1.36
   ATP + Mevalonic acid → H+ + ADP + 5-phosphomevalonate  (cytosol)
   Genes: WP_003640469.1

5. ATP:(R)-5-phosphomevalonate phosphotransferase (rxn02322_c0), EC 2.7.4.2
   H+ + ATP + 5-phosphomevalonate ⇌ ADP + 5-diphosphomevalonate  (cytosol)
   Genes: WP_003644360.1

6. ATP:(R)-5-diphosphomevalonate carboxy-lyase (adding ATP; isopentenyl-diphosphate-forming) (rxn00829_c0), EC 4.1.1.33
   ATP + 5-diphosphomevalonate → Phosphate + CO2 + ADP + Isopentenyldiphosphate  (cytosol)
   Genes: WP_003644361.1

7. Isopentenyl-diphosphate delta3-delta2-isomerase (rxn00830_c0), EC 5.3.3.2
   Isopentenyldiphosphate ⇌ DMAPP  (cytosol)
   Genes: WP_013355515.1

8. dimethylallyl-diphosphate diphosphate-lyase (isoprene-forming) (rxn11733_c0), EC 4.2.3.27
   DMAPP → PPi + H+ + Isoprene  (cytosol)

9. Isoprene synthase (rxn13774_c0), EC 4.2.3.27
   DMAP ⇌ Phosphate + Isoprene  (cytosol)

10. butanoyl-CoA:acetyl-CoA C-butanoyltransferase (rxn00874_c0), EC 2.3.1.16, 2.3.1.9
   Acetyl-CoA + Butyryl-CoA ⇌ CoA + 3-Oxohexanoyl-CoA  (cytosol)

11. Isopentenyl phosphate isomerase (rxn13773_c0), EC 5.3.3.2
   Isopentenyl phosphate ⇌ DMAP  (cytosol)
   Genes: WP_013355515.1

Genes: WP_003644361.1, WP_013355515.1, WP_013355614.1, WP_003642009.1, WP_003640469.1, WP_003644360.1